Lactobacillus rhamnosus strain ASCC 3018 (Tjmoutinho/Lactobacillus): Nicotinate and nicotinamide metabolism
Organism: Lacticaseibacillus rhamnosus
10 reactions and 9 genes.
The model file names no subsystems; reactions are grouped by the subsystem or pathway that their identifiers have in BiGG, VMH, KEGG or MetaCyc, so a group may be only a fragment of its pathway.

1. N-Ribosylnicotinamide:orthophosphate ribosyltransferase (rxn01646_c), EC 2.4.2.1
   Phosphate + N-Ribosylnicotinamide <-> H+ + Nicotinamide + Ribose 1-phosphate  (cytosol)
   Genes: 47715_._208_._peg_._1605

2. Nicotinamide amidohydrolase (rxn00938_c), EC 3.5.1.19, 3.5.1.4
   H2O + Nicotinamide -> NH3 + Niacin  (cytosol)
   Genes: 47715_._208_._peg_._2709

3. Nicotinate D-ribonucleoside:orthophosphate ribosyltransferase (rxn01647_c), EC 2.4.2.1
   Phosphate + Nicotinate D-ribonucleoside <-> H+ + Niacin + Ribose 1-phosphate  (cytosol)
   Genes: 47715_._208_._peg_._1605

4. Nicotinate D-ribonucleotide:diphosphate phosphoribosyltransferase (rxn01265_c), EC 2.4.2.11
   PPi + Nicotinate ribonucleotide <-> PRPP + Niacin  (cytosol)
   Genes: 47715_._208_._peg_._2710 or 47715_._208_._peg_._814

5. Nicotinate-nucleotide:pyrophosphate phosphoribosyltransferase (carboxylating) (rxn02402_c), EC 2.4.2.19
   H+ + PRPP + Quinolinate -> CO2 + PPi + Nicotinate ribonucleotide  (cytosol)
   Genes: 47715_._208_._peg_._2131

6. ATP:nicotinamide-nucleotide adenylyltransferase (rxn02155_c), EC 2.7.7.1, 2.7.7.18
   ATP + Nicotinate ribonucleotide <-> PPi + Deamido-NAD  (cytosol)
   Genes: 47715_._208_._peg_._680 or 47715_._208_._peg_._680

7. deamido-NAD+:ammonia ligase (AMP-forming) (rxn00138_c), EC 6.3.1.5, 6.3.5.1
   ATP + NH3 + Deamido-NAD -> NAD + PPi + AMP + 2 H+  (cytosol)
   Genes: 47715_._208_._peg_._812

8. ATP:N-ribosylnicotinamide 5'-phosphotransferase (rxn01671_c), EC 2.7.1.22
   ATP + N-Ribosylnicotinamide <-> ADP + H+ + Nicotinamide ribonucleotide  (cytosol)
   Genes: 47715_._208_._peg_._556

9. ATP:nicotinamide-nucleotide adenylyltransferase (rxn00105_c), EC 2.7.7.1, 2.7.7.18
   ATP + Nicotinamide ribonucleotide <-> NAD + PPi  (cytosol)
   Genes: 47715_._208_._peg_._680

10. ATP:NAD+ 2'-phosphotransferase (rxn00077_c), EC 2.7.1.23
   ATP + NAD <-> NADP + ADP + H+  (cytosol)
   Genes: 47715_._208_._peg_._1549

Genes: 47715_._208_._peg_._2131, 47715_._208_._peg_._2709, 47715_._208_._peg_._680, 47715_._208_._peg_._1605, 47715_._208_._peg_._2710, 47715_._208_._peg_._814, 47715_._208_._peg_._556, 47715_._208_._peg_._1549, 47715_._208_._peg_._812